MetaCyc:pyrimidine deoxyribonucleosides salvage in an organism or community that the file does not name
Subsystem of Model Exported from COBRA Toolbox (emilpaulitz/PCM), a genome-scale metabolic model of an organism or community that the file does not name. It holds 3 reactions and 3 genes.

1. ATP:thymidine 5'-phosphotransferase (R01567), EC 2.7.1.145, 2.7.1.21
   Adenosine 5-triphosphate + H+, proton + Thymidine => Adenosine 5-diphosphate + dTMP  (chloroplast)
   Genes: HHK36_002220
   Note: Imported from aragem model, gpr from Uniprot

2. deoxycytidine aminohydrolase (R02485), EC 3.5.4.5
   H2O, water + H+, proton + Deoxycytidine => Ammonia + Deoxyuridine  (chloroplast)
   Genes: Potri.006G150600 or Potri.018G066400
   Note: Evidence and GPR from Uniprot or BRENDA

3. ATP:deoxyuridine 5'-phosphotransferase (R02099), EC 2.7.1.145, 2.7.1.21
   Adenosine 5-triphosphate + H+, proton + Deoxyuridine => Adenosine 5-diphosphate + dUMP  (chloroplast)
   Genes: HHK36_002220
   Note: Imported from aragem model, gpr from Uniprot